Pyrimidine catabolism in Anaerococcus tetradius MJR8151
Subsystem of AGORA2 Anaerococcus tetradius MJR8151, a genome-scale metabolic model of Anaerococcus tetradius MJR8151, version 2.01. It holds 8 reactions and 7 genes.

1. Cytosine Deaminase (CSND), EC 3.5.4.1
   cytosine + H2O + H+ => Ammonium + uracil  (cytosol)
   Genes: HMPREF3200_RS02550

2. Pyrimidine-Nucleoside Phosphorylase (Uracil) (PYNP2r), EC 2.4.2.2, 2.4.2.3
   phosphate + Uridine <=> alpha-D-Ribose 1-phosphate + uracil  (cytosol)
   Genes: HMPREF3200_RS00050 or HMPREF3200_RS02570

3. pyrimidine nucleoside phosphorylase cytosine (PYNP1r), EC 2.4.2.2
   cytosine + alpha-D-Ribose 1-phosphate <=> Cytidine + phosphate  (cytosol)
   Genes: HMPREF3200_RS00050

4. Cytidine Deaminase (CYTD), EC 3.5.4.5
   Cytidine + H2O + H+ => Ammonium + Uridine  (cytosol)
   Genes: HMPREF3200_RS08355

5. DCMP Deaminase (DCMPDA), EC 3.5.4.12
   dCMP + H2O + H+ <=> dUMP + Ammonium  (cytosol)
   Genes: HMPREF3200_RS02860

6. Deoxycytidine Deaminase (DCYTD), EC 3.5.4.5
   Deoxycytidine + H2O + H+ => Deoxyuridine + Ammonium  (cytosol)
   Genes: HMPREF3200_RS08355

7. DUTP Diphosphatase (DUTPDP), EC 3.6.1.-, 3.6.1.23, 3.6.1.9
   dUTP + H2O => dUMP + H+ + Diphosphate  (cytosol)
   Genes: HMPREF3200_RS06310 or HMPREF3200_RS06860

8. 5-Methylcytosine aminohydrolase (MCSNAH1r), EC 3.5.4.1
   5-Methylcytosine + H2O + H+ => Ammonium + Thymine  (cytosol)
   Genes: HMPREF3200_RS02550